Pentose phosphate pathway in Ruminococcus albus 7 DSM 20455
Subsystem of EMBL GEMs Ruminococcus albus 7 DSM 20455, a genome-scale metabolic model of Ruminococcus albus 7 DSM 20455. It holds 9 reactions and 9 genes.
The model file names no subsystems; reactions are grouped by the subsystem or pathway that their identifiers have in BiGG, VMH, KEGG or MetaCyc, so a group may be only a fragment of its pathway.

- 2-Dehydro-3-deoxy-D-gluconate 6-phosphate => Glyceraldehyde 3-phosphate + Pyruvate in the cytosol. 2-dehydro-3-deoxy-phosphogluconate aldolase (EC 4.1.2.55), encoded by WP_013496940.1 or WP_013498825.1.
- Glyceraldehyde 3-phosphate + Sedoheptulose 7-phosphate <=> D-Erythrose 4-phosphate + D-Fructose 6-phosphate in the cytosol. Transaldolase (EC 2.2.1.2), encoded by WP_013498267.1.
- Sedoheptulose 1,7-bisphosphate <=> Dihydroxyacetone phosphate + D-Erythrose 4-phosphate in the cytosol. Sedoheptulose 1,7-bisphosphate D-glyceraldehyde-3-phosphate-lyase (EC 4.1.2.13), no gene assigned.
- D-Erythrose 4-phosphate + D-Xylulose 5-phosphate <=> D-Fructose 6-phosphate + Glyceraldehyde 3-phosphate in the cytosol. Transketolase (EC 2.2.1.1), encoded by WP_013498635.1 and WP_013498636.1.
- Alpha-D-Ribose 5-phosphate + D-Xylulose 5-phosphate <=> Glyceraldehyde 3-phosphate + Sedoheptulose 7-phosphate in the cytosol. Transketolase (EC 2.2.1.1), encoded by WP_013498635.1 and WP_013498636.1.
- ATP + Sedoheptulose 7-phosphate => ADP + H+ + Sedoheptulose 1,7-bisphosphate in the cytosol. Phosphofructokinase (s7p) (EC 2.7.1.11), encoded by WP_013499099.1.
- D-Glucose 6-phosphate <=> Beta D glucose 6 phosphate in the cytosol. Glucose 6 phosphate isomerase (EC 5.3.1.9), encoded by WP_013498783.1.
- Alpha-D-Ribose 5-phosphate <=> D-Ribulose 5-phosphate in the cytosol. Ribose-5-phosphate isomerase (EC 5.3.1.6), encoded by WP_013498863.1.
- D-Ribulose 5-phosphate <=> D-Xylulose 5-phosphate in the cytosol. Ribulose 5-phosphate 3-epimerase (EC 5.1.3.1), encoded by WP_013499523.1.